One subsystem of L_lactis_NZ9000 (DriesClose/Validation-PaRMMoSaHN), a genome-scale metabolic model of an organism or community that the file does not name: 3 reactions and 1 gene.

reaction | equation | compartment | EC | gene rule | PMID
malonyl-CoA carboxy-lyase (acetyl-CoA-forming) | H+ + Malonyl-CoA => CO2 + Acetyl-CoA | cytosol | 4.1.1.9 | KDHFCO_09245 | -
Methylmalonyl-CoA carboxy-lyase | Methylmalonyl-CoA => CO2 + Propionyl-CoA | cytosol | 4.1.1.9 | KDHFCO_09245 | -
methylmalonyl-CoA carboxy-lyase | H+ + L-methylmalonyl-CoA => CO2 + Propionyl-CoA | cytosol | 4.1.1.9 | KDHFCO_09245 | -

Subsystem: tetracenomycin C biosynthesis